Organism: Saccharomyces cerevisiae S288C
Source: YMDB

## Proteins
Probable 1-acyl-sn-glycerol-3-phosphate acyltransferase (SLC1, YDL052C, P33333); Glycerol-3-phosphate O-acyltransferase 1 (GPT1, YBL011W, P32784); Glycerol-3-phosphate O-acyltransferase 2 (GPT2, YKR067W, P36148); Lysophospholipid acyltransferase (ALE1, YOR175C, Q08548); CDP-diacylglycerol--glycerol-3-phosphate 3-phosphatidyltransferase (PGS1, YCL004W, P25578); Phosphatidate cytidylyltransferase (CDS1, YBR029C, P38221); Cardiolipin synthase (CRD1, YDL142C, Q07560); Lipase 5 (TGL5, YOR081C, Q12043); Lipase 4 (TGL4, YKR089C, P36165); Phosphatidylglycerophosphatase GEP4, mitochondrial (GEP4, YHR100C, P38812); Taz1p (N1NWI7); Cld1p (N1P9W4); Mitochondrial distribution and morphology protein 35 (MDM35, YKL053C-A, O60200); Mitochondrial distribution and morphology protein 10 (MDM10, YAL010C, P18409); Maintenance of mitochondrial morphology protein 1 (MMM1, YLL006W, P41800); Mitochondrial distribution and morphology protein 34 (MDM34, YGL219C, P53083); Phosphatidate cytidylyltransferase, mitochondrial (TAM41, YGR046W, P53230); Protein UPS1, mitochondrial (UPS1, YLR193C, Q05776); Lysophosphatidic acid:oleoyl-CoA acyltransferase 1 (LOA1, YPR139C, Q06508); Mitochondrial distribution and morphology protein 12 (MDM12, YOL009C, Q92328)

## Metabolites
Coenzyme A; Glycerol 3-phosphate; Pyrophosphate; LPA(16:0/0:0); Cytidine triphosphate; Palmityl-CoA; Dihydroxyacetone phosphate; Cytidine monophosphate; NADPH; NADP; hexadec-2-enoyl-CoA; palmitoyl-CoA; hydron; water; phosphate; PA(16:0/16:1(9Z)); CL(12:0/15:1(9Z)/22:0/23:1(11Z)); 1-MLCL(0:0/16:0/16:0/16:0); 2-MLCL(16:0/16:0/16:0/0:0); CDP-DG(12:0/15:1(9Z)); CDP-DG(22:0/23:1(11Z)); PA(12:0/15:1(9Z)); PGP(16:0/16:0); PG(16:0/16:0); Glycerone phosphate

## Reactions of these enzymes among the pathway's metabolites
1. PA(12:0/15:1(9Z)) + Hydrogen Ion + Cytidine triphosphate => Pyrophosphate + CDP-DG(12:0/15:1(9Z)); enzyme: Phosphatidate cytidylyltransferase (CDS1), Phosphatidate cytidylyltransferase, mitochondrial (TAM41)
2. CDP-DG(12:0/15:1(9Z)) + Glycerol 3-phosphate => PGP(16:0/16:0) + Hydrogen Ion + Cytidine monophosphate; enzyme: CDP-diacylglycerol--glycerol-3-phosphate 3-phosphatidyltransferase (PGS1)
3. PGP(16:0/16:0) + water => phosphate + PG(16:0/16:0); enzyme: Phosphatidylglycerophosphatase GEP4, mitochondrial (GEP4)
4. PG(16:0/16:0) + CDP-DG(22:0/23:1(11Z)) => Cytidine monophosphate + Hydrogen Ion + CL(12:0/15:1(9Z)/22:0/23:1(11Z)); enzyme: Cardiolipin synthase (CRD1)
5. CL(12:0/15:1(9Z)/22:0/23:1(11Z)) => 1-MLCL(0:0/16:0/16:0/16:0); enzyme: Cld1p (N1P9W4)
6. 2-MLCL(16:0/16:0/16:0/0:0) => CL(12:0/15:1(9Z)/22:0/23:1(11Z)); enzyme: Taz1p (N1NWI7)

Pathway: Cardiolipin Biosynthesis CL(12:0/15:1(9Z)/22:0/23:1(11Z)) (PW007146)